PlantCoreMetabolism v1.3.0 (cropsinsilico/tissue-specific-FBA-models): homoserinebiosynthesis
Organism: an organism or community that the file does not name
4 reactions and 11 genes.

reaction | equation | compartment | EC | gene rule | PMID
ASPARTATEKIN_RXN_p: ASPARTATEKIN-RXN:Aspartate kinase | 0.9 ATP + L-ASPARTATE + 0.1 aATP + 0.1 H+ => 0.2 aADP + 0.8 ADP + L-BETA-ASPARTYL-P | plastid | 2.7.2.4 | Glyma.16G049300 or Glyma.02G066100 or Glyma.08G107800 or Glyma.19G102100 or Glyma.05G151100 or Glyma.18G002900 or Glyma.16G147300 | -
ASPARTATE_SEMIALDEHYDE_DEHYDROGENASE_RXN_p: ASPARTATE-SEMIALDEHYDE-DEHYDROGENASE-RXN:Aspartate-semialdehyde dehydrogenase | H+ + L-BETA-ASPARTYL-P + NADPH => NADP + Pi + L-ASPARTATE-SEMIALDEHYDE | plastid | 1.2.1.11 | Glyma.05G240700 or Glyma.08G047800 | -
HOMOSERDEHYDROG_RXN_NADP_p: HOMOSERDEHYDROG-RXN:Homoserine dehydrogenase | NADPH + H+ + L-ASPARTATE-SEMIALDEHYDE => HOMO-SER + NADP | plastid | 1.1.1.3 | Glyma.05G151100 or Glyma.07G116600 or Glyma.08G107800 or Glyma.18G002900 or Glyma.20G053200 | -
HOMOSERDEHYDROG_RXN_NAD_p: HOMOSERDEHYDROG-RXN:Homoserine dehydrogenase | H+ + L-ASPARTATE-SEMIALDEHYDE + NADH => HOMO-SER + NAD | plastid | 1.1.1.3 | Glyma.05G151100 or Glyma.07G116600 or Glyma.08G107800 or Glyma.18G002900 or Glyma.20G053200 | -